A KEGG organism pathway
Organism: Flavobacterium sediminilitoris (Prokaryotes > Bacteria > Bacteroidota > Flavobacterium) (part 4 of 6)
The steps and any description are KEGG's general ones. This genome's genes are matched to them by orthology.

## Reaction sequence 53
Step 5: (2S,3R)-3-Hydroxybutane-1,2,3-tricarboxylate <=> Succinate. (2S,3R)-3-Hydroxybutane-1,2,3-tricarboxylate <=> Pyruvate + Succinate (R00409, EC 4.1.3.30). Catalysed by isocitrate/methylisocitrate lyase: aceA.
Step 6: Succinate <=> Fumarate. Reaction R02164 (LXD69_04260, LXD69_04255, LXD69_04265), as in step 8 of reaction sequence 2.
Step 7: Fumarate <=> (S)-Malate. Reaction R01082 (LXD69_06480, fumC), as in step 9 of reaction sequence 2.
Step 8: (S)-Malate <=> Oxaloacetate. Reaction R00342 (mdh), as in step 10 of reaction sequence 2. Alternatively: Reaction R00361 (LXD69_16700), as in step 10 of reaction sequence 2.

## Reaction sequence 54 (genes listed for only part of it)
Step 1: Phosphoenolpyruvate + D-Erythrose 4-phosphate <=> 2-Dehydro-3-deoxy-D-arabino-heptonate 7-phosphate. Reaction R01826. No gene is listed for this step.
Step 2: 2-Dehydro-3-deoxy-D-arabino-heptonate 7-phosphate <=> 3-Dehydroquinate. 2-Dehydro-3-deoxy-D-arabino-heptonate 7-phosphate <=> 3-Dehydroquinate + Orthophosphate (R03083, EC 4.2.3.4). Catalysed by 3-dehydroquinate synthase: aroB (LXD69_14650).
Step 3: 3-Dehydroquinate <=> 3-Dehydroshikimate. 3-Dehydroquinate <=> 3-Dehydroshikimate + H2O (R03084, EC 4.2.1.10). Catalysed by 3-dehydroquinate dehydratase II: aroQ (LXD69_09755).
Step 4: 3-Dehydroshikimate <=> Shikimate. Reaction R02413. No gene is listed for this step.
Step 5: Shikimate <=> Shikimate 3-phosphate. ATP + Shikimate <=> ADP + Shikimate 3-phosphate (R02412, EC 2.7.1.71). Catalysed by shikimate kinase: LXD69_10890.
Step 6: Shikimate 3-phosphate <=> 5-O-(1-Carboxyvinyl)-3-phosphoshikimate. Phosphoenolpyruvate + Shikimate 3-phosphate <=> Orthophosphate + 5-O-(1-Carboxyvinyl)-3-phosphoshikimate (R03460, EC 2.5.1.19). Catalysed by 3-phosphoshikimate 1-carboxyvinyltransferase: aroA (LXD69_03510).
Step 7: 5-O-(1-Carboxyvinyl)-3-phosphoshikimate <=> Chorismate. 5-O-(1-Carboxyvinyl)-3-phosphoshikimate <=> Chorismate + Orthophosphate (R01714, EC 4.2.3.5). Catalysed by chorismate synthase: aroC (LXD69_12665).

## Reaction sequence 55
Step 1: Nitrate <=> Nitrite. Nitrite + Acceptor + H2O <=> Nitrate + Reduced acceptor (R00798, EC 1.7.99.-). Catalysed by assimilatory nitrate reductase catalytic subunit: LXD69_15830.
Step 2: Nitrite <=> Nitric oxide. Nitric oxide + H2O + Ferricytochrome c <=> Nitrite + Ferrocytochrome c + H+ (R00783, EC 1.7.2.1). Catalysed by nitrite reductase (NO-forming): nirK (LXD69_15945). Alternatively: Nitric oxide + H2O + Oxidized azurin <=> Nitrite + Reduced azurin + H+ (R00785, EC 1.7.2.1). Catalysed by nitrite reductase (NO-forming): nirK.
Step 3: Nitric oxide <=> Nitrous oxide. 2 Nitric oxide + 2 Ferrocytochrome c + 2 H+ <=> Nitrous oxide + 2 Ferricytochrome c + H2O (R00294, EC 1.7.2.5). Catalysed by nitric oxide reductase subunit C: LXD69_15955; nitric oxide reductase subunit B: LXD69_15950, LXD69_16620.
Step 4: Nitrous oxide <=> Nitrogen. Nitrogen + 2 Ferricytochrome c + H2O <=> Nitrous oxide + 2 Ferrocytochrome c + 2 H+ (R02804, EC 1.7.2.4). Catalysed by nitrous-oxide reductase: nosZ (LXD69_15755).

## Reaction sequence 56 (genes listed for only part of it)
Step 1: UDP <=> dUDP. Reaction R02018 (LXD69_03815, LXD69_03820), as in step 7 of reaction sequence 8.
Step 2: dUDP <=> dUTP. Reaction R02331 (LXD69_10510), as in step 8 of reaction sequence 8.
Step 3: dUTP <=> dUMP. dUTP + H2O <=> dUMP + Diphosphate (R02100, EC 3.6.1.23). Catalysed by dUTP diphosphatase: dut (LXD69_05855).
Step 4: dUMP <=> dTMP. dUMP + 5,10-Methylenetetrahydrofolate <=> Dihydrofolate + dTMP (R02101, EC 2.1.1.45). Catalysed by thymidylate synthase: LXD69_08060.
Step 5: dTMP <=> dTDP. Reaction R02094. No gene is listed for this step.
Step 6: dTDP <=> dTTP. ATP + dTDP <=> ADP + dTTP (R02093, EC 2.7.4.6). Catalysed by nucleoside-diphosphate kinase: LXD69_10510.

## Reaction sequence 57 (genes listed for only part of it)
Step 1: L-Tyrosine <=> 3-(4-Hydroxyphenyl)pyruvate. L-Tyrosine + 2-Oxoglutarate <=> 3-(4-Hydroxyphenyl)pyruvate + L-Glutamate (R00734, EC 2.6.1.1, 2.6.1.9). Catalysed by aspartate aminotransferase: LXD69_02530, LXD69_16790; histidinol-phosphate aminotransferase: hisC.
Step 2: 3-(4-Hydroxyphenyl)pyruvate <=> Homogentisate. 3-(4-Hydroxyphenyl)pyruvate + Oxygen <=> Homogentisate + CO2 (R02521, EC 1.13.11.27). Catalysed by 4-hydroxyphenylpyruvate dioxygenase: hppD (LXD69_05970).
Step 3: Homogentisate <=> 4-Maleylacetoacetate. Homogentisate + Oxygen <=> 4-Maleylacetoacetate (R02519, EC 1.13.11.5). Catalysed by homogentisate 1,2-dioxygenase: LXD69_05965.
Step 4: 4-Maleylacetoacetate <=> 4-Fumarylacetoacetate. Reaction R03181. No gene is listed for this step.
Step 5: 4-Fumarylacetoacetate <=> Acetoacetate + Fumarate. Acetoacetate + Fumarate <=> 4-Fumarylacetoacetate + H2O (R01364, EC 3.7.1.2). Catalysed by fumarylacetoacetase: fahA (LXD69_13555).

## Reaction sequence 58 (genes listed for only part of it)
Step 1: Acetyl-CoA <=> Acetoacetyl-CoA. 2 Acetyl-CoA <=> CoA + Acetoacetyl-CoA (R00238, EC 2.3.1.16, 2.3.1.9). Catalysed by acetyl-CoA C-acetyltransferase: LXD69_15345; acetyl-CoA acyltransferase: LXD69_12905.
Step 2: Acetoacetyl-CoA + Acetyl-CoA <=> (S)-3-Hydroxy-3-methylglutaryl-CoA. Reaction R01978. No gene is listed for this step.
Step 3: (S)-3-Hydroxy-3-methylglutaryl-CoA <=> (R)-Mevalonate. Reaction R02082. No gene is listed for this step.
Step 4: (R)-Mevalonate <=> (R)-5-Phosphomevalonate. ATP + (R)-Mevalonate <=> ADP + (R)-5-Phosphomevalonate (R02245, EC 2.7.1.36). Catalysed by mevalonate kinase: LXD69_02930.
Step 5: (R)-5-Phosphomevalonate <=> (R)-5-Diphosphomevalonate. Reaction R03245. No gene is listed for this step.
Step 6: (R)-5-Diphosphomevalonate <=> Isopentenyl diphosphate. ATP + (R)-5-Diphosphomevalonate <=> ADP + Orthophosphate + Isopentenyl diphosphate + CO2 (R01121, EC 4.1.1.33). Catalysed by diphosphomevalonate decarboxylase: LXD69_02925.
Step 7: Isopentenyl diphosphate <=> Dimethylallyl diphosphate (R01123, EC 5.3.3.2). Catalysed by isopentenyl-diphosphate Delta-isomerase: idi (LXD69_00385).

## Reaction sequence 59 (genes listed for only part of it)
Step 1: D-Fructose 6-phosphate <=> D-Glucosamine 6-phosphate. L-Glutamine + D-Fructose 6-phosphate <=> L-Glutamate + D-Glucosamine 6-phosphate (R00768, EC 2.6.1.16). Catalysed by glutamine---fructose-6-phosphate transaminase (isomerizing): glmS (LXD69_06385).
Step 2: D-Glucosamine 6-phosphate <=> alpha-D-Glucosamine 1-phosphate. Reaction R02060. No gene is listed for this step.
Step 3: alpha-D-Glucosamine 1-phosphate <=> N-Acetyl-alpha-D-glucosamine 1-phosphate. Reaction R05332. No gene is listed for this step.
Step 4: N-Acetyl-alpha-D-glucosamine 1-phosphate <=> UDP-N-acetyl-alpha-D-glucosamine. Reaction R00416. No gene is listed for this step.
Step 5: UDP-N-acetyl-alpha-D-glucosamine <=> UDP-N-acetyl-3-(1-carboxyvinyl)-D-glucosamine. Phosphoenolpyruvate + UDP-N-acetyl-alpha-D-glucosamine <=> UDP-N-acetyl-3-(1-carboxyvinyl)-D-glucosamine + Orthophosphate (R00660, EC 2.5.1.7). Catalysed by UDP-N-acetylglucosamine 1-carboxyvinyltransferase: murA (LXD69_09735).
Step 6: UDP-N-acetyl-3-(1-carboxyvinyl)-D-glucosamine <=> UDP-N-acetylmuramate. UDP-N-acetylmuramate + NAD+ <=> UDP-N-acetyl-3-(1-carboxyvinyl)-D-glucosamine + NADH + H+ (R03191, EC 1.3.1.98). Catalysed by UDP-N-acetylmuramate dehydrogenase: murB (LXD69_09385). Alternatively: UDP-N-acetylmuramate + NADP+ <=> UDP-N-acetyl-3-(1-carboxyvinyl)-D-glucosamine + NADPH + H+ (R03192, EC 1.3.1.98). Catalysed by UDP-N-acetylmuramate dehydrogenase: murB.

## Reaction sequence 60 (genes listed for only part of it)
Step 1: L-Lysine <=> Cadaverine. Reaction R00462. No gene is listed for this step.
Step 2: Cadaverine <=> N-Hydroxycadaverine. Cadaverine + FADH2 + Oxygen <=> N-Hydroxycadaverine + FAD + H2O (R13598, EC 1.14.13.-). Catalysed by putrescine/cadaverine/1,3-diaminopropane N-hydroxylase: LXD69_06495.
Step 3: N-Hydroxycadaverine <=> N1-Hydroxy-N1-succinylcadaverine. N-Hydroxycadaverine + Succinyl-CoA <=> N1-Hydroxy-N1-succinylcadaverine + CoA (R13599, EC 2.3.1.-). Catalysed by hydroxycadaverine acyltransferase: LXD69_06510.
Step 4: N1-Hydroxy-N1-succinylcadaverine <=> Desferrioxamine G1. 3 N1-Hydroxy-N1-succinylcadaverine + ATP <=> Desferrioxamine G1 + Diphosphate + AMP + H2O (R13601, EC 6.3.2.-). Catalysed by desferrioxamine E synthetase: LXD69_06515.
Step 5: Desferrioxamine G1 <=> Desferrioxamine E. Desferrioxamine G1 + ATP <=> Desferrioxamine E + Diphosphate + AMP (R13602, EC 2.3.1.-). Catalysed by desferrioxamine E synthetase: LXD69_06515.
Step 6: From the product of step 2: N-Hydroxycadaverine <=> N-Hydroxy-N-acetylcadaverine. N-Hydroxycadaverine + Acetyl-CoA <=> N-Hydroxy-N-acetylcadaverine + CoA (R13600). Catalysed by hydroxycadaverine acyltransferase: LXD69_06510.
Step 7: N-Hydroxy-N-acetylcadaverine + N1-Hydroxy-N1-succinylcadaverine <=> Deferoxamine. Reaction R13603. No gene is listed for this step.

## Reaction sequence 61
Step 1: Chorismate <=> Prephenate (R01715, EC 5.4.99.5). Catalysed by chorismate mutase: LXD69_03550.
Step 2: Prephenate <=> Phenylpyruvate. Prephenate <=> Phenylpyruvate + H2O + CO2 (R01373, EC 4.2.1.51). Catalysed by prephenate dehydratase: LXD69_03565.
Step 3: Phenylpyruvate <=> L-Phenylalanine. L-Phenylalanine + 2-Oxoglutarate <=> Phenylpyruvate + L-Glutamate (R00694, EC 2.6.1.1, 2.6.1.9). Catalysed by aspartate aminotransferase: LXD69_02530, LXD69_16790; histidinol-phosphate aminotransferase: hisC.

## Reaction sequence 62 (genes listed for only part of it)
Step 1: Tetrahydrofolate <=> 5,10-Methylenetetrahydrofolate. 5,10-Methylenetetrahydrofolate + Glycine + H2O <=> Tetrahydrofolate + L-Serine (R00945, EC 2.1.2.1). Catalysed by glycine hydroxymethyltransferase: LXD69_13560.
Step 2: 5,10-Methylenetetrahydrofolate <=> 5,10-Methenyltetrahydrofolate. 5,10-Methylenetetrahydrofolate + NADP+ <=> 5,10-Methenyltetrahydrofolate + NADPH (R01220, EC 1.5.1.5). Catalysed by methylenetetrahydrofolate dehydrogenase (NADP+) / methenyltetrahydrofolate cyclohydrolase: LXD69_00115.
Step 3: 5,10-Methenyltetrahydrofolate <=> 10-Formyltetrahydrofolate. 5,10-Methenyltetrahydrofolate + H2O <=> 10-Formyltetrahydrofolate + H+ (R01655, EC 3.5.4.9). Catalysed by methylenetetrahydrofolate dehydrogenase (NADP+) / methenyltetrahydrofolate cyclohydrolase: LXD69_00115.
Step 4: 10-Formyltetrahydrofolate <=> Tetrahydrofolate. Reaction R00943. No gene is listed for this step.

## Reaction sequence 63
Step 1: Propanoyl-CoA <=> (S)-Methylmalonyl-CoA. ATP + Propanoyl-CoA + HCO3- <=> ADP + Orthophosphate + (S)-Methylmalonyl-CoA (R01859, EC 6.4.1.3). Catalysed by propionyl-CoA carboxylase beta subunit: LXD69_17690.
Step 2: (S)-Methylmalonyl-CoA <=> (R)-Methylmalonyl-CoA. (R)-Methylmalonyl-CoA <=> (S)-Methylmalonyl-CoA (R02765, EC 5.1.99.1). Catalysed by methylmalonyl-CoA/ethylmalonyl-CoA epimerase: mce (LXD69_04125).
Step 3: (R)-Methylmalonyl-CoA <=> Succinyl-CoA (R00833, EC 5.4.99.2). Catalysed by methylmalonyl-CoA mutase: scpA (LXD69_09535), LXD69_09540.

## Reaction sequence 64 (genes listed for only part of it)
Step 1: Sulfate <=> Adenylyl sulfate. ATP + Sulfate <=> Diphosphate + Adenylyl sulfate (R00529, EC 2.7.7.4). Catalysed by sulfate adenylyltransferase subunit 1: LXD69_00770, LXD69_03650; sulfate adenylyltransferase subunit 2: LXD69_00775, LXD69_03655.
Step 2: Adenylyl sulfate <=> 3'-Phosphoadenylyl sulfate. Reaction R00509. No gene is listed for this step.
Step 3: 3'-Phosphoadenylyl sulfate <=> Sulfite. Thioredoxin + 3'-Phosphoadenylyl sulfate <=> Thioredoxin disulfide + Sulfite + Adenosine 3',5'-bisphosphate (R02021, EC 1.8.4.8). Catalysed by phosphoadenosine phosphosulfate reductase: LXD69_00780.
Step 4: Sulfite <=> Hydrogen sulfide. Hydrogen sulfide + 3 NADP+ + 3 H2O <=> Sulfite + 3 NADPH + 3 H+ (R00858, EC 1.8.1.2). Catalysed by sulfite reductase (NADPH) flavoprotein alpha-component: LXD69_03630; sulfite reductase (NADPH) hemoprotein beta-component: LXD69_03625.

## Reaction sequence 65 (genes listed for only part of it)
Step 1: Pyruvate <=> (R)-2-Methylmalate. Reaction R07399. No gene is listed for this step.
Step 2: (R)-2-Methylmalate <=> 2-Methylmaleate. (R)-2-Methylmalate <=> 2-Methylmaleate + H2O (R03896, EC 4.2.1.35). Catalysed by 3-isopropylmalate/(R)-2-methylmalate dehydratase large subunit: leuC; 3-isopropylmalate/(R)-2-methylmalate dehydratase small subunit: leuD.
Step 3: 2-Methylmaleate <=> D-erythro-3-Methylmalate. 2-Methylmaleate + H2O <=> D-erythro-3-Methylmalate (R03898, EC 4.2.1.35). Catalysed by 3-isopropylmalate/(R)-2-methylmalate dehydratase large subunit: leuC; 3-isopropylmalate/(R)-2-methylmalate dehydratase small subunit: leuD.
Step 4: D-erythro-3-Methylmalate <=> 2-Oxobutanoate. 2-Oxobutanoate + CO2 + NADH + H+ <=> D-erythro-3-Methylmalate + NAD+ (R00994, EC 1.1.1.85). Catalysed by 3-isopropylmalate dehydrogenase: leuB.

## Reaction sequence 66 (genes listed for only part of it)
Step 1: 5-(2-Hydroxyethyl)-4-methylthiazole <=> 4-Methyl-5-(2-phosphooxyethyl)thiazole. Reaction R04448. No gene is listed for this step.
Step 2: New starting compound: 4-Amino-5-hydroxymethyl-2-methylpyrimidine <=> 4-Amino-2-methyl-5-(phosphooxymethyl)pyrimidine. ATP + 4-Amino-5-hydroxymethyl-2-methylpyrimidine <=> ADP + 4-Amino-2-methyl-5-(phosphooxymethyl)pyrimidine (R03471, EC 2.7.1.49). Catalysed by hydroxymethylpyrimidine/phosphomethylpyrimidine kinase: LXD69_07505.
Step 3: 4-Amino-2-methyl-5-(phosphooxymethyl)pyrimidine <=> 4-Amino-5-hydroxymethyl-2-methylpyrimidine diphosphate. Reaction R04509 (LXD69_07505), as in step 7 of reaction sequence 48.
Step 4: 4-Amino-5-hydroxymethyl-2-methylpyrimidine diphosphate + 4-Methyl-5-(2-phosphooxyethyl)thiazole <=> Thiamin monophosphate. 4-Amino-5-hydroxymethyl-2-methylpyrimidine diphosphate + 4-Methyl-5-(2-phosphooxyethyl)thiazole <=> Diphosphate + Thiamin monophosphate (R03223, EC 2.5.1.3). Catalysed by thiamine-phosphate pyrophosphorylase: LXD69_07500, LXD69_07510.

## Reaction sequence 67 (genes listed for only part of it)
Step 1: 3-Phospho-D-glycerate <=> 3-Phosphonooxypyruvate. 3-Phospho-D-glycerate + NAD+ <=> 3-Phosphonooxypyruvate + NADH + H+ (R01513, EC 1.1.1.95). Catalysed by D-3-phosphoglycerate dehydrogenase / 2-oxoglutarate reductase: LXD69_17485.
Step 2: 3-Phosphonooxypyruvate <=> O-Phospho-L-serine. O-Phospho-L-serine + 2-Oxoglutarate <=> 3-Phosphonooxypyruvate + L-Glutamate (R04173, EC 2.6.1.52). Catalysed by phosphoserine aminotransferase: serC (LXD69_17480).
Step 3: O-Phospho-L-serine <=> L-Serine. Reaction R00582. No gene is listed for this step.

## Reaction sequence 68 (genes listed for only part of it)
Step 1: L-Arginine <=> Agmatine. L-Arginine <=> Agmatine + CO2 (R00566, EC 4.1.1.19). Catalysed by arginine decarboxylase: LXD69_14655.
Step 2: Agmatine <=> Putrescine. Agmatine + H2O <=> Putrescine + Urea (R01157, EC 3.5.3.11). Catalysed by agmatinase: LXD69_03490.
Step 3: New starting compound: S-Adenosyl-L-methionine <=> S-Adenosylmethioninamine. Reaction R00178. No gene is listed for this step.
Step 4: S-Adenosylmethioninamine + Putrescine <=> Spermidine. Reaction R01920. No gene is listed for this step.

## Reaction sequence 69 (genes listed for only part of it)
Step 1: UDP-N-acetyl-alpha-D-glucosamine <=> N-Acetyl-D-mannosamine. UDP-N-acetyl-alpha-D-glucosamine + H2O <=> N-Acetyl-D-mannosamine + UDP (R00414, EC 3.2.1.183). Catalysed by UDP-N-acetylglucosamine 2-epimerase (hydrolysing): neuC (LXD69_00560).
Step 2: N-Acetyl-D-mannosamine <=> N-Acetylneuraminate. N-Acetylneuraminate + Orthophosphate <=> N-Acetyl-D-mannosamine + Phosphoenolpyruvate + H2O (R01804, EC 2.5.1.56). Catalysed by N-acetylneuraminate synthase: neuB (LXD69_00570).
Step 3: N-Acetylneuraminate <=> CMP-N-acetylneuraminate. Reaction R01117. No gene is listed for this step.

## Reaction sequence 70 (genes listed for only part of it)
Step 1: UDP-N-acetyl-alpha-D-glucosamine <=> UDP-2-acetamido-2,6-dideoxy-beta-L-arabino-hexos-4-ulose. UDP-N-acetyl-alpha-D-glucosamine <=> UDP-2-acetamido-2,6-dideoxy-beta-L-arabino-hexos-4-ulose + H2O (R09697, EC 4.2.1.115). Catalysed by UDP-N-acetylglucosamine 4,6-dehydratase: LXD69_00625.
Step 2: UDP-2-acetamido-2,6-dideoxy-beta-L-arabino-hexos-4-ulose <=> UDP-2-acetamido-2,6-dideoxy-beta-L-lyxo-4-hexulose. Reaction R12553. No gene is listed for this step.
Step 3: UDP-2-acetamido-2,6-dideoxy-beta-L-lyxo-4-hexulose <=> UDP-2-acetamido-2,6-dideoxy-beta-L-talose. Reaction R12552. No gene is listed for this step.
Step 4: UDP-2-acetamido-2,6-dideoxy-beta-L-talose <=> UDP-N-acetyl-beta-L-fucosamine (R10676, EC 5.1.3.28). Catalysed by UDP-N-acetyl-L-fucosamine synthase: wecB (LXD69_00620).

## Reaction sequence 71 (genes listed for only part of it)
Step 1: GMP <=> Guanosine. GMP + H2O <=> Guanosine + Orthophosphate (R01227, EC 3.1.3.5). Catalysed by 5'-nucleotidase: LXD69_11085; 5'/3'-nucleotidase: surE (LXD69_07055).
Step 2: Guanosine <=> Guanine. Guanosine + Orthophosphate <=> Guanine + alpha-D-Ribose 1-phosphate (R02147, EC 2.4.2.1). Catalysed by purine-nucleoside phosphorylase: LXD69_01895, LXD69_09350.
Step 3: Guanine <=> Xanthine. Reaction R01676. No gene is listed for this step.
Step 4: Xanthine <=> Urate. Reaction R02103 or R02107. No gene is listed for this step.

## Reaction sequence 72 (genes listed for only part of it)
Step 1: Lycopene <=> delta-Carotene. Reaction R06963. No gene is listed for this step.
Step 2: delta-Carotene <=> alpha-Carotene (R06962, EC 5.5.1.19). Catalysed by lycopene beta-cyclase: LXD69_05565.
Step 3: alpha-Carotene <=> Zeinoxanthin. alpha-Carotene + 2 Reduced ferredoxin + H+ + Oxygen <=> Zeinoxanthin + 2 Oxidized ferredoxin + H2O (R07530, EC 1.14.15.24). Catalysed by beta-carotene 3-hydroxylase: LXD69_00475.
Step 4: Zeinoxanthin <=> Lutein. Reaction R07531. No gene is listed for this step.

## Further reactions
- (S)-3-Hydroxyhexadecanoyl-CoA <=> 3-Oxopalmitoyl-CoA. (S)-3-Hydroxyhexadecanoyl-CoA + NAD+ <=> 3-Oxopalmitoyl-CoA + NADH + H+ (R04737, EC 1.1.1.35). Catalysed by 3-hydroxyacyl-CoA dehydrogenase: LXD69_12910.
- 3-Oxopalmitoyl-CoA <=> Tetradecanoyl-CoA + Acetyl-CoA. Tetradecanoyl-CoA + Acetyl-CoA <=> CoA + 3-Oxopalmitoyl-CoA (R03991, EC 2.3.1.16). Catalysed by acetyl-CoA acyltransferase: LXD69_12905.
- (S)-3-Hydroxytetradecanoyl-CoA <=> 3-Oxotetradecanoyl-CoA. (S)-3-Hydroxytetradecanoyl-CoA + NAD+ <=> 3-Oxotetradecanoyl-CoA + NADH (R04739, EC 1.1.1.35). Catalysed by 3-hydroxyacyl-CoA dehydrogenase: LXD69_12910.
- 3-Oxotetradecanoyl-CoA <=> Lauroyl-CoA + Acetyl-CoA. Lauroyl-CoA + Acetyl-CoA <=> CoA + 3-Oxotetradecanoyl-CoA (R03858, EC 2.3.1.16). Catalysed by acetyl-CoA acyltransferase: LXD69_12905.
- (S)-3-Hydroxydodecanoyl-CoA <=> 3-Oxododecanoyl-CoA. (S)-3-Hydroxydodecanoyl-CoA + NAD+ <=> 3-Oxododecanoyl-CoA + NADH + H+ (R04741, EC 1.1.1.35). Catalysed by 3-hydroxyacyl-CoA dehydrogenase: LXD69_12910.
- 3-Oxododecanoyl-CoA <=> Decanoyl-CoA + Acetyl-CoA. Decanoyl-CoA + Acetyl-CoA <=> CoA + 3-Oxododecanoyl-CoA (R04742, EC 2.3.1.16). Catalysed by acetyl-CoA acyltransferase: LXD69_12905.
- (S)-Hydroxydecanoyl-CoA <=> 3-Oxodecanoyl-CoA. (S)-Hydroxydecanoyl-CoA + NAD+ <=> 3-Oxodecanoyl-CoA + NADH + H+ (R04743, EC 1.1.1.35). Catalysed by 3-hydroxyacyl-CoA dehydrogenase: LXD69_12910.
- 3-Oxodecanoyl-CoA <=> Octanoyl-CoA + Acetyl-CoA. Octanoyl-CoA + Acetyl-CoA <=> CoA + 3-Oxodecanoyl-CoA (R03778, EC 2.3.1.16). Catalysed by acetyl-CoA acyltransferase: LXD69_12905.
- (S)-3-Hydroxyoctanoyl-CoA <=> 3-Oxooctanoyl-CoA. (S)-3-Hydroxyoctanoyl-CoA + NAD+ <=> 3-Oxooctanoyl-CoA + NADH + H+ (R04745, EC 1.1.1.35). Catalysed by 3-hydroxyacyl-CoA dehydrogenase: LXD69_12910.
- 3-Oxooctanoyl-CoA <=> Hexanoyl-CoA + Acetyl-CoA. Hexanoyl-CoA + Acetyl-CoA <=> CoA + 3-Oxooctanoyl-CoA (R04747, EC 2.3.1.16). Catalysed by acetyl-CoA acyltransferase: LXD69_12905.
- (S)-Hydroxyhexanoyl-CoA <=> 3-Oxohexanoyl-CoA. (S)-Hydroxyhexanoyl-CoA + NAD+ <=> 3-Oxohexanoyl-CoA + NADH + H+ (R04748, EC 1.1.1.35). Catalysed by 3-hydroxyacyl-CoA dehydrogenase: LXD69_12910.
- 3-Oxohexanoyl-CoA <=> Butanoyl-CoA + Acetyl-CoA. Acetyl-CoA + Butanoyl-CoA <=> CoA + 3-Oxohexanoyl-CoA (R01177, EC 2.3.1.16, 2.3.1.9). Catalysed by acetyl-CoA C-acetyltransferase: LXD69_15345; acetyl-CoA acyltransferase: LXD69_12905.
- Crotonoyl-CoA <=> (S)-3-Hydroxybutanoyl-CoA. (S)-3-Hydroxybutanoyl-CoA <=> Crotonoyl-CoA + H2O (R03026, EC 4.2.1.150). Catalysed by short-chain-enoyl-CoA hydratase: LXD69_05535.
- (S)-3-Hydroxybutanoyl-CoA <=> Acetoacetyl-CoA. (S)-3-Hydroxybutanoyl-CoA + NAD+ <=> Acetoacetyl-CoA + NADH + H+ (R01975, EC 1.1.1.35). Catalysed by 3-hydroxyacyl-CoA dehydrogenase: LXD69_12910.
- 2-Hydroxymuconate <=> gamma-Oxalocrotonate (R03966, EC 5.3.2.6). Catalysed by 4-oxalocrotonate tautomerase: LXD69_13585.
- 2-Hydroxy-5-methyl-cis,cis-muconate <=> 2-Oxo-5-methyl-cis-muconate (R05389, EC 5.3.2.6). Catalysed by 4-oxalocrotonate tautomerase: LXD69_13585.
- 3-Oxo-OPC8-CoA <=> OPC6-CoA. OPC6-CoA + Acetyl-CoA <=> CoA + 3-Oxo-OPC8-CoA (R07891, EC 2.3.1.16). Catalysed by acetyl-CoA acyltransferase: LXD69_12905.
- 3-Oxo-OPC6-CoA <=> OPC4-CoA. OPC4-CoA + Acetyl-CoA <=> CoA + 3-Oxo-OPC6-CoA (R07895, EC 2.3.1.16). Catalysed by acetyl-CoA acyltransferase: LXD69_12905.
- 3-Oxo-OPC4-CoA <=> (+)-7-Isojasmonic acid CoA. (+)-7-Isojasmonic acid CoA + Acetyl-CoA <=> CoA + 3-Oxo-OPC4-CoA (R07899, EC 2.3.1.16). Catalysed by acetyl-CoA acyltransferase: LXD69_12905.
- (2S)-Ethylmalonyl-CoA <=> (2R)-Ethylmalonyl-CoA (R09979, EC 5.1.99.1). Catalysed by methylmalonyl-CoA/ethylmalonyl-CoA epimerase: mce.
- 2-Oxoglutarate <=> L-Glutamate. L-Glutamate + NADP+ + H2O <=> 2-Oxoglutarate + Ammonia + NADPH + H+ (R00248, EC 1.4.1.3, 1.4.1.4). Catalysed by glutamate dehydrogenase (NAD(P)+): LXD69_07715; glutamate dehydrogenase (NADP+): gdhA (LXD69_04405).
- D-Erythrose 4-phosphate + Glycerone phosphate <=> Sedoheptulose 1,7-bisphosphate. Sedoheptulose 1,7-bisphosphate <=> Glycerone phosphate + D-Erythrose 4-phosphate (R01829, EC 4.1.2.13). Catalysed by fructose-bisphosphate aldolase, class II: fbaA.
- Glutaryl-CoA <=> Crotonoyl-CoA. Glutaryl-CoA + Electron-transferring flavoprotein <=> Crotonoyl-CoA + Reduced electron-transferring flavoprotein + CO2 (R02488, EC 1.3.8.6). Catalysed by glutaryl-CoA dehydrogenase: LXD69_07025.
- L-2-Aminoadipate 6-semialdehyde <=> L-2-Aminoadipate (R13037). Catalysed by L-aminoadipate-semialdehyde dehydrogenase: LXD69_04885.
- alpha-D-Glucose 6-phosphate <=> beta-D-Glucose 6-phosphate (R02739, EC 5.3.1.9). Catalysed by glucose-6-phosphate isomerase: pgi.
- 2-Phosphoglycolate <=> Glycolate. 2-Phosphoglycolate + H2O <=> Glycolate + Orthophosphate (R01334, EC 3.1.3.18). Catalysed by phosphoglycolate phosphatase: LXD69_13580.
- Uridine <=> alpha-D-Ribose 1-phosphate. Uridine + Orthophosphate <=> Uracil + alpha-D-Ribose 1-phosphate (R01876, EC 2.4.2.3). Catalysed by uridine phosphorylase: LXD69_15275.
- 2-Methoxy-6-all-trans-polyprenyl-1,4-benzoquinol <=> 5-Methoxy-2-methyl-3-(all-trans-polyprenyl)benzene-1,4-diol. S-Adenosyl-L-methionine + 2-Methoxy-6-all-trans-polyprenyl-1,4-benzoquinol <=> S-Adenosyl-L-homocysteine + 5-Methoxy-2-methyl-3-(all-trans-polyprenyl)benzene-1,4-diol (R09737, EC 2.1.1.201). Catalysed by demethylmenaquinone methyltransferase / 2-methoxy-6-polyprenyl-1,4-benzoquinol methylase: ubiE.
- UDP-glucose <=> UDP-glucuronate. UDP-glucose + H2O + 2 NAD+ <=> UDP-glucuronate + 2 NADH + 2 H+ (R00286, EC 1.1.1.22). Catalysed by UDPglucose 6-dehydrogenase: LXD69_00665.
- Phenylacetyl-CoA <=> 2-(1,2-Epoxy-1,2-dihydrophenyl)acetyl-CoA. Phenylacetyl-CoA + Oxygen + NADPH + H+ <=> 2-(1,2-Epoxy-1,2-dihydrophenyl)acetyl-CoA + H2O + NADP+ (R09838, EC 1.14.13.149). Catalysed by ring-1,2-phenylacetyl-CoA epoxidase subunit PaaE: LXD69_06600.
- (3S)-3-Hydroxyadipyl-CoA <=> 3-Oxoadipyl-CoA. (3S)-3-Hydroxyadipyl-CoA + NAD+ <=> 3-Oxoadipyl-CoA + NADH + H+ (R06941, EC 1.1.1.157). Catalysed by 3-hydroxybutyryl-CoA dehydrogenase: LXD69_16225.
- 3-Oxoadipyl-CoA <=> Succinyl-CoA. Succinyl-CoA + Acetyl-CoA <=> CoA + 3-Oxoadipyl-CoA (R00829, EC 2.3.1.16). Catalysed by acetyl-CoA acyltransferase: LXD69_12905.
- Coproporphyrin III <=> Fe-coproporphyrin III. Fe-coproporphyrin III + 2 H+ <=> Coproporphyrin III + Fe2+ (R11329, EC 4.99.1.9). Catalysed by protoporphyrin/coproporphyrin ferrochelatase: hemH.
- L-Leucine <=> 4-Methyl-2-oxopentanoate. L-Leucine + 2-Oxoglutarate <=> 4-Methyl-2-oxopentanoate + L-Glutamate (R01090, EC 2.6.1.42). Catalysed by branched-chain amino acid aminotransferase: LXD69_09000, LXD69_09695, LXD69_12830.
- 4-Methyl-2-oxopentanoate + Thiamin diphosphate <=> 3-Methyl-1-hydroxybutyl-ThPP + CO2 (R07601, EC 1.2.4.4). Catalysed by 2-oxoisovalerate dehydrogenase E1 component: LXD69_15260.
- 3-Methyl-1-hydroxybutyl-ThPP + Enzyme N6-(lipoyl)lysine <=> [Dihydrolipoyllysine-residue (2-methylpropanoyl)transferase] S-(3-methylbutanoyl)dihydrolipoyllysine + Thiamin diphosphate (R07602, EC 1.2.4.4). Catalysed by 2-oxoisovalerate dehydrogenase E1 component: LXD69_15260.
- 3-Methylcrotonyl-CoA <=> 3-Methylglutaconyl-CoA. ATP + 3-Methylcrotonyl-CoA + HCO3- <=> ADP + Orthophosphate + 3-Methylglutaconyl-CoA (R04138, EC 6.4.1.4). Catalysed by 3-methylcrotonyl-CoA carboxylase beta subunit: LXD69_11485.
- (S)-3-Hydroxy-3-methylglutaryl-CoA <=> Acetoacetate. (S)-3-Hydroxy-3-methylglutaryl-CoA <=> Acetyl-CoA + Acetoacetate (R01360, EC 4.1.3.4). Catalysed by hydroxymethylglutaryl-CoA lyase: LXD69_14190.
- Isopenicillin N <=> Penicillin N (R04147, EC 5.1.1.17). Catalysed by isopenicillin-N epimerase: LXD69_03430.
- D-Glyceraldehyde 3-phosphate + Pyruvate <=> 1-Deoxy-D-xylulose 5-phosphate. Pyruvate + D-Glyceraldehyde 3-phosphate <=> 1-Deoxy-D-xylulose 5-phosphate + CO2 (R05636, EC 2.2.1.7). Catalysed by 1-deoxy-D-xylulose-5-phosphate synthase: LXD69_03260.
- Oxaloacetate <=> L-Aspartate. L-Aspartate + 2-Oxoglutarate <=> Oxaloacetate + L-Glutamate (R00355, EC 2.6.1.1). Catalysed by aspartate aminotransferase: LXD69_02530, LXD69_16790.
- Anthraniloyl-CoA <=> 2-Methylquinolin-4-ol. Anthraniloyl-CoA + 2 Malonyl-CoA <=> 2-Methylquinolin-4-ol + 3 CO2 + 3 CoA (R12049, EC 2.3.1.-). Catalysed by acyl carrier protein: LXD69_06120.
- Indoleglycerol phosphate <=> Indole. Indoleglycerol phosphate <=> Indole + D-Glyceraldehyde 3-phosphate (R02340, EC 4.2.1.20). Catalysed by tryptophan synthase alpha chain: trpA; tryptophan synthase beta chain: trpB.
- Acetate <=> Acetyl-CoA. ATP + Acetate + CoA <=> AMP + Diphosphate + Acetyl-CoA (R00235, EC 6.2.1.1). Catalysed by acetyl-CoA synthetase: acs (LXD69_13820).
- 5,10-Methylenetetrahydrofolate <=> 5-Methyltetrahydrofolate. 5-Methyltetrahydrofolate + NAD+ <=> 5,10-Methylenetetrahydrofolate + NADH + H+ (R07168, EC 1.5.1.54). Catalysed by methylenetetrahydrofolate reductase (NADH): metF (LXD69_03580).
- 2-Oxo-3-hydroxy-4-phosphobutanoate <=> O-Phospho-4-hydroxy-L-threonine. O-Phospho-4-hydroxy-L-threonine + 2-Oxoglutarate <=> 2-Oxo-3-hydroxy-4-phosphobutanoate + L-Glutamate (R05085, EC 2.6.1.52). Catalysed by phosphoserine aminotransferase: serC.
- 3-Amino-2-oxopropyl phosphate <=> Pyridoxine phosphate. 3-Amino-2-oxopropyl phosphate + 1-Deoxy-D-xylulose 5-phosphate <=> Pyridoxine phosphate + Orthophosphate + 2 H2O (R05838, EC 2.6.99.2). Catalysed by pyridoxine 5-phosphate synthase: LXD69_07915.
- Pyridoxine phosphate <=> Pyridoxal phosphate. Pyridoxine phosphate + Oxygen <=> Hydrogen peroxide + Pyridoxal phosphate (R00278, EC 1.4.3.5). Catalysed by pyridoxamine 5'-phosphate oxidase: pdxH (LXD69_14060).
- IMP <=> Inosine. IMP + H2O <=> Inosine + Orthophosphate (R01126, EC 3.1.3.5). Catalysed by 5'-nucleotidase: LXD69_11085; 5'/3'-nucleotidase: surE.
- AMP <=> Adenosine. AMP + H2O <=> Adenosine + Orthophosphate (R00183, EC 3.1.3.5). Catalysed by 5'-nucleotidase: LXD69_11085; 5'/3'-nucleotidase: surE.
- Inosine <=> Hypoxanthine. Inosine + Orthophosphate <=> Hypoxanthine + alpha-D-Ribose 1-phosphate (R01863, EC 2.4.2.1). Catalysed by purine-nucleoside phosphorylase: LXD69_01895, LXD69_09350.
- Thiamin monophosphate <=> Thiamine. Thiamin monophosphate + H2O <=> Thiamine + Orthophosphate (R02135, EC 3.1.3.100). Catalysed by ribosome biogenesis GTPase / thiamine phosphate phosphatase: rsgA (LXD69_03540).
- Thiamine <=> Thiamin diphosphate. ATP + Thiamine <=> AMP + Thiamin diphosphate (R00619, EC 2.7.6.2). Catalysed by thiamine pyrophosphokinase: LXD69_16125.
- Maleic acid <=> Fumarate (R01087, EC 5.2.1.1). Catalysed by maleate isomerase: LXD69_15415.
- ADP-glucose <=> Amylose. ADP-glucose + Amylose <=> ADP + Amylose (R02421, EC 2.4.1.21). Catalysed by starch synthase: LXD69_06395.
- L-Threonine <=> 2-Oxobutanoate. L-Threonine <=> 2-Oxobutanoate + Ammonia (R00996, EC 4.3.1.19). Catalysed by threonine dehydratase: ilvA (LXD69_08975).
- (Gal)1 (GlcNAc)2 (S)1 <=> (Gal)1 (GlcNAc)1 (S)1. G13074 + H2O <=> G01391 + N-Acetyl-D-glucosamine (R07809, EC 3.2.1.52). Catalysed by hexosaminidase: LXD69_10515.
- (Gal)1 (GlcNAc)2 (S)2 <=> (Gal)1 (GlcNAc)1 (S)1. G13073 + H2O <=> G01391 + N-Acetyl-D-glucosamine 6-sulfate (R07810, EC 3.2.1.52). Catalysed by hexosaminidase: LXD69_10515.
- 7,8-Dihydroneopterin 3'-triphosphate <=> 6-Pyruvoyltetrahydropterin. 7,8-Dihydroneopterin 3'-triphosphate <=> 6-Pyruvoyltetrahydropterin + Triphosphate (R04286, EC 4.2.3.12). Catalysed by 6-pyruvoyltetrahydropterin/6-carboxytetrahydropterin synthase: LXD69_00380, LXD69_03900.
- N-Acetyl-D-mannosamine 6-phosphate <=> N-Acetylneuraminate 9-phosphate. N-Acetylneuraminate 9-phosphate + Orthophosphate <=> N-Acetyl-D-mannosamine 6-phosphate + Phosphoenolpyruvate + H2O (R04435, EC 2.5.1.56). Catalysed by N-acetylneuraminate synthase: neuB.
- Ammonia <=> L-Glutamine. ATP + L-Glutamate + Ammonia <=> ADP + Orthophosphate + L-Glutamine (R00253, EC 6.3.1.2). Catalysed by glutamine synthetase: LXD69_12105.
- (2R)-3-Sulfolactate <=> 3-Sulfopyruvate. (2R)-3-Sulfolactate + NAD+ <=> 3-Sulfopyruvate + NADH + H+ (R07136, EC 1.1.1.37). Catalysed by malate dehydrogenase: mdh.
- N-Acetylornithine <=> L-Ornithine. N-Acetylornithine + H2O <=> Acetate + L-Ornithine (R00669, EC 3.5.1.16). Catalysed by acetylornithine deacetylase: LXD69_16675.
- 3-Dehydrosphinganine <=> Sphinganine. Sphinganine + NADP+ <=> 3-Dehydrosphinganine + NADPH + H+ (R02978, EC 1.1.1.102). Catalysed by 3-dehydrosphinganine reductase: LXD69_14000.

The pathway described above: Metabolic pathways - Flavobacterium sediminilitoris
KEGG pathway fsd01100
